Organism: Homo sapiens
Category: Metabolic

Description
A triglyceride (TG, triacylglycerol, TAG, or triacylglyceride) is an ester derived from glycerol and three fatty acids. Triglycerides are the main constituents of body fat in humans and other animals, as well as vegetable fat. They are also present in the blood to enable the bidirectional transference of adipose fat and blood glucose from the liver, and are a major component of human skin oils. (Wikipedia) De novo biosynthesis of triglycerides is also known as the phosphatidic acid pathway, and it is mainly associated with the liver and adipose tissue. All membrane-localized enzymes are coloured dark green in the image. First, dihydroxyacetone phosphate (or glycerone phosphate) from glycolysis is used by the cytosolic enzyme glycerol-3-phosphate dehydrogenase [NAD(+)] to synthesize sn-glycerol 3-phosphate. Second, the mitochondrial outer membrane enzyme glycerol-3-phosphate acyltransferase esterifies an acyl-group to the sn-1 position of sn-glycerol 3-phosphate to form 1-acyl-sn-glycerol 3-phosphate (lysophosphatidic acid or LPA). The next three steps are localized to the endoplasmic reticulum membrane. The enzyme 1-acyl-sn-glycerol-3-phosphate acyltransferase converts LPA into phosphatidic acid (1,2-diacyl-sn-glycerol 3-phosphate) by esterifying an acyl-group to the sn-2 position of the glycerol backbone. Next, magnesium-dependent phosphatidate phosphatase catalyzes the conversion of phosphatidic acid into diacylglycerol. Last, the enzyme diacylglycerol O-acyltransferase synthesizes triacylglycerol from diacylglycerol and a fatty acyl-CoA.

Reactions and transport
1. NADH + Dihydroxyacetone phosphate + Hydrogen Ion => NAD + Glycerol 3-phosphate; enzyme: Glycerol-3-phosphate dehydrogenase [NAD(+)], cytoplasmic (GPD1)
2. Glycerol 3-phosphate + cis-Vaccenoyl-CoA => Coenzyme A + LPA(18:1(11Z)/0:0); enzyme: Glycerol-3-phosphate acyltransferase 1, mitochondrial (GPAM)
3. Eicosanoyl-CoA + LPA(18:1(11Z)/0:0) => Coenzyme A + PA(18:1(11Z)/20:0); enzyme: 1-acyl-sn-glycerol-3-phosphate acyltransferase alpha (AGPAT1)
4. Water + PA(18:1(11Z)/20:0) => DG(18:1(11Z)/20:0/0:0) + Phosphate; enzyme: Phosphatidate phosphatase LPIN1 (LPIN1)
5. DG(18:1(11Z)/20:0/0:0) + Gondoyl-CoA => TG(18:1(11Z)/20:0/20:1(11Z)) + Coenzyme A; enzyme: Diacylglycerol O-acyltransferase 1 (DGAT1)

Linked pathways
Glycolysis via Dihydroxyacetone phosphate

Proteins
Glycerol-3-phosphate acyltransferase 1, mitochondrial (GPAM, Q9HCL2); Glycerol-3-phosphate dehydrogenase [NAD(+)], cytoplasmic (GPD1, P21695); 1-acyl-sn-glycerol-3-phosphate acyltransferase alpha (AGPAT1, Q99943); Diacylglycerol O-acyltransferase 1 (DGAT1, O75907); Phosphatidate phosphatase LPIN1 (LPIN1, Q14693)

Metabolites
Coenzyme A; DG(18:1(11Z)/20:0/0:0); Dihydroxyacetone phosphate; Eicosanoyl-CoA; Glycerol 3-phosphate; Gondoyl-CoA; Hydrogen Ion; LPA(18:1(11Z)/0:0); NAD; NADH; PA(18:1(11Z)/20:0); Phosphate; TG(18:1(11Z)/20:0/20:1(11Z)); Water; cis-Vaccenoyl-CoA

References
PMID 18238778, PMID 21873652, PMID 16214399, PMID 8944226, PMID 24549054, PMID 7772607, PMID 14702039, PMID 17974005

Pathway: De Novo Triacylglycerol Biosynthesis TG(18:1(11Z)/20:0/20:1(11Z)) (SMP0021728, PW022603)